One subsystem of AGORA2 Escherichia coli 174750, a genome-scale metabolic model of Escherichia coli 174750, version 2.01: 23 reactions and 22 genes.

reaction | equation | compartment | EC | gene rule | PMID
Carbamoyl-Phosphate Synthase (Glutamine-Hydrolysing) | 2 ATP + L-glutamine + H2O + Bicarbonate => 2 ADP + Carbamoyl phosphate + L-glutamate + 2 H+ + phosphate | cytosol | 6.3.5.5 | 1125634.3.552_4.peg or 1125634.3.553_1.peg | -
aspartate carbamoyltransferase | L-aspartate + Carbamoyl phosphate => N-Carbamoyl-L-aspartate + H+ + phosphate | cytosol | 2.1.3.2 | 1125634.3.5064_5.peg | -
Dihydroorotase | (S)-dihydroorotate + H2O <=> N-Carbamoyl-L-aspartate + H+ | cytosol | 3.5.2.3 | 1125634.3.1584_6.peg | -
CTP Synthase (Glutamine) | ATP + L-glutamine + H2O + UTP => ADP + CTP + L-glutamate + 2 H+ + phosphate | cytosol | 6.3.4.2 | 1125634.3.3445_19.peg | -
dihydoorotic acid dehydrogenase (quinone8) | (S)-dihydroorotate + Ubiquinone-8 => Orotate + Ubiquinol-8 | cytosol | 1.3.5.2 | 1125634.3.1460_12.peg | -
Orotidine-5-phosphate pyrophosphate phosphoribosyltransferase | Orotate + 5-Phospho-alpha-D-ribose 1-diphosphate => Orotidine 5-phosphate + Diphosphate | cytosol | 2.4.2.10 | 1125634.3.4430_13.peg | -
Orotidine-5-Phosphate Decarboxylase | H+ + Orotidine 5-phosphate => CO2 + UMP | cytosol | 4.1.1.23 | 1125634.3.1796_14.peg | -
dihydroorotic acid (menaquinone-8) | (S)-dihydroorotate + Menaquinone 8 => Menaquinol 8 + Orotate | cytosol | 1.3.5.2 | 1125634.3.1460_12.peg | -
Uridine Kinase (ATP:Uridine) | ATP + Uridine => ADP + H+ + UMP | cytosol | 2.7.1.213, 2.7.1.48 | EC174750_RS12315 or WP_001295424.1 or (WP_000808392.1 or EC174750_RS08270) | -
cytidine kinase (dCTP:Cytidine) | Cytidine + dCTP => CMP + dCDP + H+ | cytosol | 2.7.1.48 | EC174750_RS12315 or (WP_000808392.1 or EC174750_RS08270) | -
cytidine kinase (dUTP:Cytidine) | Cytidine + dUTP => CMP + dUDP + H+ | cytosol | 2.7.1.48 | EC174750_RS12315 or (WP_000808392.1 or EC174750_RS08270) | -
cytidine kinase (dATP:Cytidine) | Cytidine + dATP => CMP + dADP + H+ | cytosol | 2.7.1.48 | EC174750_RS12315 or (WP_000808392.1 or EC174750_RS08270) | -
cytidine kinase (dGTP:Cytidine) | Cytidine + dGTP => CMP + dGDP + H+ | cytosol | 2.7.1.48 | EC174750_RS12315 or (WP_000808392.1 or EC174750_RS08270) | -
cytidine kinase (dTTP:Cytidine) | Cytidine + dTTP => CMP + dTDP + H+ | cytosol | 2.7.1.48 | EC174750_RS12315 or (WP_000808392.1 or EC174750_RS08270) | -
uridine kinase (GTP:Uridine) | GTP + Uridine => GDP + H+ + UMP | cytosol | 2.7.1.48 | EC174750_RS12315 or WP_001295424.1 or (EC174750_RS08270 or WP_000808392.1) | -
uridine kinase (ITP:Uridine) | ITP(3-) + Uridine => H+ + IDP(3-) + UMP | cytosol | 2.7.1.48 | EC174750_RS12315 or WP_001295424.1 or (EC174750_RS08270 or WP_000808392.1) | -
uridine kinase (UTP:Uridine) | Uridine + UTP => H+ + UDP + UMP | cytosol | 2.7.1.48 | EC174750_RS12315 or (WP_000808392.1 or EC174750_RS08270) | -
uridine kinase (dCTP:Uridine) | dCTP + Uridine => dCDP + H+ + UMP | cytosol | 2.7.1.48 | EC174750_RS12315 or (WP_000808392.1 or EC174750_RS08270) | -
uridine kinase (dUTP:Uridine) | dUTP + Uridine => dUDP + H+ + UMP | cytosol | 2.7.1.48 | EC174750_RS12315 or (WP_000808392.1 or EC174750_RS08270) | -
uridine kinase (dATP:Uridine) | dATP + Uridine => dADP + H+ + UMP | cytosol | 2.7.1.48 | EC174750_RS12315 or (WP_000808392.1 or EC174750_RS08270) | -
uridine kinase (dGTP:Uridine) | dGTP + Uridine => dGDP + H+ + UMP | cytosol | 2.7.1.48 | EC174750_RS12315 or (EC174750_RS08270 or WP_000808392.1) | -
uridine kinase (dTTP:Uridine) | dTTP + Uridine => dTDP + H+ + UMP | cytosol | 2.7.1.48 | EC174750_RS12315 or (EC174750_RS08270 or WP_000808392.1) | -
yUMP synthetase | alpha-D-Ribose 5-phosphate + uracil <=> H2O + Pseudouridine 5-phosphate | cytosol | 4.2.1.70 | (EC174750_RS10935 and EC174750_RS06325) or ((EC174750_RS16805 or WP_000846343.1) and (EC174750_RS09290 or WP_000079100.1) and EC174750_RS16560 and EC174750_RS11620 and EC174750_RS21585 and EC174750_RS16045) | -

Genes: 1125634.3.5064_5.peg, 1125634.3.552_4.peg, 1125634.3.553_1.peg, 1125634.3.3445_19.peg, 1125634.3.1460_12.peg, 1125634.3.1584_6.peg, 1125634.3.1796_14.peg, 1125634.3.4430_13.peg, EC174750_RS12315, WP_001295424.1, WP_000808392.1, EC174750_RS08270, EC174750_RS10935, EC174750_RS06325, EC174750_RS16805, WP_000846343.1, EC174750_RS09290, WP_000079100.1, EC174750_RS16560, EC174750_RS11620, EC174750_RS21585, EC174750_RS16045

Subsystem: Pyrimidine synthesis